One subsystem of 2702.525 (emmamglass/bacterialvaginosis_interactions), a genome-scale metabolic model of Gardnerella vaginalis: 33 reactions and 6 genes.
The model file names no subsystems; reactions are grouped by the subsystem or pathway that their identifiers have in BiGG, VMH, KEGG or MetaCyc, so a group may be only a fragment of its pathway.
The model names genes by KEGG entries, such as gvg:HMPREF0421_21228. These are probably homologs, not this organism's own genes.

- D-3-Hydroxydodecanoyl-[acp] + NADP ⇌ 3-oxododecanoyl-acp + NADPH in the cytosol. 3-Oxo-Dodecanoyl-[Acyl-Carrier Protein] Reductase (EC 1.1.1.100, 2.3.1.85, 2.3.1.86), encoded by gvg:HMPREF0421_21228 or dwd:DSCW_59060.
- Decanoyl-ACP + Malonyl-acyl-carrierprotein- ⇌ CO2 + 3-oxododecanoyl-acp + ACP in the cytosol. 3-oxo-dodecanoyl-[acyl-carrier protein] synthase (EC 2.3.1.179, 2.3.1.180, 2.3.1.41), encoded by gvg:HMPREF0421_21228.
- Myristoyl-ACP + Malonyl-acyl-carrierprotein- ⇌ 3-oxohexadecanoyl-acp + ACP + CO2 in the cytosol. 3-oxoacyl-[acyl-carrier-protein] synthase (EC 2.3.1.179, 2.3.1.180, 2.3.1.41), encoded by gvg:HMPREF0421_21228.
- R-3-hydroxypalmitoyl-acyl-carrierprotein- + NADP + 2 H+ ⇌ NADPH + 3-oxohexadecanoyl-acp in the cytosol. (3R)-3-Hydroxypalmitoyl-[acyl-carrier-protein]:NADP+ oxidoreductase (EC 1.1.1.100, 2.3.1.85, 2.3.1.86), encoded by gvg:HMPREF0421_21228 or dwd:DSCW_59060.
- Acetyl-ACP + Malonyl-acyl-carrierprotein- ⇌ Acetoacetyl-ACP + CO2 + ACP in the cytosol. Acetoacetyl-[Acyl-Carrier Protein] Synthase (EC 2.3.1.179, 2.3.1.180, 2.3.1.41), encoded by gvg:HMPREF0421_21228.
- (R)-3-Hydroxybutanoyl-[acyl-carrier protein] + NADP ⇌ NADPH + Acetoacetyl-ACP in the cytosol. (3R)-3-Hydroxybutanoyl-[acyl-carrier protein]:NADP+ oxidoreductase (EC 1.1.1.100, 2.3.1.85, 2.3.1.86), encoded by gvg:HMPREF0421_21228 or dwd:DSCW_59060.
- hexadecanoyl-acp + H+ + Malonyl-acyl-carrierprotein- ⇌ 3-Oxostearoyl-[acp] + CO2 + ACP in the cytosol. 3-Oxoacyl-[Acyl-Carrier-Protein] Synthase Homolog (EC 2.3.1.-, 2.3.1.179, 2.3.1.41), encoded by gvg:HMPREF0421_21228.
- Dodecanoyl-ACP + Malonyl-acyl-carrierprotein- ⇌ CO2 + 3-oxotetradecanoyl-acp + ACP in the cytosol. Beta-Ketoacyl-Acp Synthetase (EC 2.3.1.179, 2.3.1.180, 2.3.1.41), encoded by gvg:HMPREF0421_21228.
- HMA + NADP ⇌ 3-oxotetradecanoyl-acp + NADPH in the cytosol. 3-Oxo-Meristoyl-[Acyl-Carrier Protein] Reductase (EC 1.1.1.100, 2.3.1.85, 2.3.1.86), encoded by gvg:HMPREF0421_21228 or dwd:DSCW_59060.
- Malonyl-CoA + H+ + ACP ⇌ CoA + Malonyl-acyl-carrierprotein- in the cytosol. FabD (EC 2.3.1.39, 2.3.1.85, 2.3.1.86), encoded by gvg:HMPREF0421_21228.
- Octanoyl-ACP + Malonyl-acyl-carrierprotein- ⇌ 3-oxodecanoyl-acp + CO2 + ACP in the cytosol. 3-oxo-decanoyl-[acyl-carrier protein] synthase (EC 2.3.1.179, 2.3.1.180, 2.3.1.41), encoded by gvg:HMPREF0421_21228.
- (R)-3-Hydroxydecanoyl-[acyl-carrier protein] + NADP ⇌ NADPH + H+ + 3-oxodecanoyl-acp in the cytosol. (3R)-3-Hydroxydecanoyl-[acyl-carrier-protein]:NADP+ oxidoreductase (EC 1.1.1.100, 2.3.1.85, 2.3.1.86), encoded by gvg:HMPREF0421_21228 or dwd:DSCW_59060.
- Acetyl-CoA + ACP ⇌ CoA + Acetyl-ACP in the cytosol. 3-oxoacyl-[acyl-carrier-protein] synthase III, beta-ketoacyl-ACP synthase III / 3-ketoacyl-acyl carrier protein synthase III (KAS III) (EC 2.3.1.179, 2.3.1.180, 2.3.1.38), encoded by gvg:HMPREF0421_21228.
- Butyryl-ACP + Malonyl-acyl-carrierprotein- ⇌ 3-Oxohexanoyl-[acp] + CO2 + ACP in the cytosol. 3-oxo-hexanoyl-[acyl-carrier protein] synthase (EC 2.3.1.179, 2.3.1.180, 2.3.1.41), encoded by gvg:HMPREF0421_21228.
- NADP + D-3-Hydroxyhexanoyl-[acp] ⇌ NADPH + 3-Oxohexanoyl-[acp] in the cytosol. 3-Hydroxyhexanoyl-[Acyl-Carrier Protein] Reductase (EC 1.1.1.100, 2.3.1.85, 2.3.1.86), encoded by gvg:HMPREF0421_21228 or dwd:DSCW_59060.
- H+ + Hexanoyl-ACP + Malonyl-acyl-carrierprotein- ⇌ CO2 + 3-oxooctanoyl-acp + ACP in the cytosol. 3-oxo-octanoyl-[acyl-carrier protein] synthase (EC 2.3.1.179, 2.3.1.180, 2.3.1.41), encoded by gvg:HMPREF0421_21228.
- (R)-3-Hydroxyoctanoyl-[acyl-carrier protein] + NADP ⇌ 3-oxooctanoyl-acp + NADPH + H+ in the cytosol. (3R)-3-Hydroxyoctanoyl-[acyl-carrier-protein]:NADP+ oxidoreductase (EC 1.1.1.100, 2.3.1.85, 2.3.1.86), encoded by gvg:HMPREF0421_21228 or dwd:DSCW_59060.
- Dodecanoyl-ACP + NAD ⇌ (2E)-Dodecenoyl-[acp] + NADH + 2 H+ in the cytosol. Trans Dodec-2-Enoyl-[Acp] Reductase (EC 1.3.1.9, 2.3.1.86), encoded by gvg:HMPREF0421_21228.
- D-3-Hydroxydodecanoyl-[acp] ⇌ H2O + (2E)-Dodecenoyl-[acp] in the cytosol. Fatty-Acid Synthase (EC 2.3.1.85, 2.3.1.86, 4.2.1.58), encoded by gvg:HMPREF0421_21228.
- Decanoyl-ACP + NAD ⇌ (2E)-Decenoyl-[acp] + NADH + 2 H+ in the cytosol. 2enoyl-acp reductase (c10:0) (EC 1.3.1.9, 2.3.1.86), encoded by gvg:HMPREF0421_21228.
- (R)-3-Hydroxydecanoyl-[acyl-carrier protein] ⇌ H2O + H+ + (2E)-Decenoyl-[acp] in the cytosol. Fatty-Acid Synthase (EC 2.3.1.85, 2.3.1.86, 4.2.1.58), encoded by gvg:HMPREF0421_21228.
- (R)-3-Hydroxyoctanoyl-[acyl-carrier protein] ⇌ (2E)-Octenoyl-[acp] + H2O in the cytosol. Fatty-Acid Synthase (EC 2.3.1.85, 2.3.1.86, 4.2.1.58), encoded by gvg:HMPREF0421_21228.
- Octanoyl-ACP + NAD ⇌ NADH + H+ + (2E)-Octenoyl-[acp] in the cytosol. Trans Oct-2-Enoyl-[Acp] Reductase (EC 1.3.1.9, 2.3.1.86), encoded by gvg:HMPREF0421_21228.
- HMA ⇌ (2E)-Tetradecenoyl-[acp] + H2O in the cytosol. Fatty-Acid Synthase (EC 2.3.1.85, 2.3.1.86, 4.2.1.59), encoded by gvg:HMPREF0421_21228.
- NAD + Myristoyl-ACP ⇌ NADH + 2 H+ + (2E)-Tetradecenoyl-[acp] in the cytosol. C-acyltransferase(decarboxylating, oxoacyl- and enoyl-reducing) (EC 1.3.1.9, 2.3.1.86), encoded by gvg:HMPREF0421_21228.
- NAD + hexadecanoyl-acp ⇌ (2E)-Hexadecenoyl-[acp] + NADH + H+ in the cytosol. 2enoyl-acp reductase (c16:0) (EC 1.3.1.9, 2.3.1.86), encoded by gvg:HMPREF0421_21228.
- 2 H+ + R-3-hydroxypalmitoyl-acyl-carrierprotein- ⇌ H2O + (2E)-Hexadecenoyl-[acp] in the cytosol. Fatty-Acid Synthase (EC 2.3.1.85, 2.3.1.86, 4.2.1.61), encoded by gvg:HMPREF0421_21228.
- Hexanoyl-ACP + NAD ⇌ (2E)-Hexenoyl-[acp] + NADH + H+ in the cytosol. Trans Hex-2-Enoyl-[Acp]-Reductase (EC 1.3.1.9, 2.3.1.86), encoded by gvg:HMPREF0421_21228.
- D-3-Hydroxyhexanoyl-[acp] ⇌ H2O + (2E)-Hexenoyl-[acp] in the cytosol. Fatty-Acid Synthase (EC 2.3.1.85, 2.3.1.86, 4.2.1.58), encoded by gvg:HMPREF0421_21228.
- Butyryl-ACP + NAD ⇌ But-2-enoyl-[acyl-carrier protein] + NADH + 2 H+ in the cytosol. 2enoyl-acp reductase (c4:0) (EC 1.3.1.9, 2.3.1.86), encoded by gvg:HMPREF0421_21228.
- (R)-3-Hydroxybutanoyl-[acyl-carrier protein] ⇌ H2O + But-2-enoyl-[acyl-carrier protein] in the cytosol. Crotonoyl-[Acyl-Carrier-Protein] Hydratase (EC 4.2.1.58), encoded by gvg:HMPREF0421_21228.
- ATP + CoA + Palmitate → PPi + AMP + H+ + Palmitoyl-CoA in the cytosol. Acyl-Coenzyme A Ligase (EC 6.2.1.3), encoded by gvh:HMPREF9231_0834 or gvg:HMPREF0421_20805 or gvh:HMPREF9231_0620.
- ATP + Acetyl-CoA + H2CO3 → ADP + Phosphate + H+ + Malonyl-CoA in the cytosol. ACCOACr (EC 6.4.1.2), encoded by gvh:HMPREF9231_0303.

Genes: gvg:HMPREF0421_21228, dwd:DSCW_59060, gvh:HMPREF9231_0834, gvg:HMPREF0421_20805, gvh:HMPREF9231_0620, gvh:HMPREF9231_0303

Subsystem: Fatty acid biosynthesis